blankName (saracardoso/Metabolic_Models): Transport reactions (part 3 of 21)
Organism: Homo sapiens
4034 reactions and 586 genes.

reaction | equation | compartment | EC | gene rule | PMID
MAR06122 | HCO3- [cytosol] + prostaglandin E2 [extracellular] + S-glutathionyl-ethacrynic acid [cytosol] -> HCO3- [extracellular] + prostaglandin E2 [cytosol] + S-glutathionyl-ethacrynic acid [extracellular] | several | - | SLCO1A2 and SLCO1B3 | 14579113, 11076396 Closed in the default model.
MAR06246 | prostaglandin E2 [extracellular] -> prostaglandin E2 [cytosol] | several | - | SLC22A2 or SLC22A3 or SLCO2A1 or SLC22A1 or SLCO3A1 | 12883891, 12856180, 11023036, 1554704, 18021224, 4553030, 793184, 8725559, 8781017, 12739169
MAR06104 | bilirubin-bisglucuronoside [extracellular] + GSH [cytosol] + HCO3- [cytosol] -> bilirubin-bisglucuronoside [cytosol] + GSH [extracellular] + HCO3- [extracellular] | several | - | SLCO1B1 | 11076394, 11076396, 14579113 Closed in the default model.
MAR06250 | bilirubin-bisglucuronoside [cytosol] <-> bilirubin-bisglucuronoside [extracellular] | several | - | SLC22A10 | 12883891, 12856180, 11023036, 1554704, 18021224, 4553030, 793184, 8725559, 8781017, 12739169
MAR06136 | bilirubin-bisglucuronoside [extracellular] + glutathionyl-leukotriene C4 [cytosol] + HCO3- [cytosol] -> bilirubin-bisglucuronoside [cytosol] + glutathionyl-leukotriene C4 [extracellular] + HCO3- [extracellular] | several | - | SLCO1B1 | 14579113, 11076396 Closed in the default model.
Glucuronidated Compound Transport | bilirubin-bisglucuronoside [cytosol] <-> bilirubin-bisglucuronoside [endoplasmic reticulum] | several | - | - | -
MAR01895 | ATP [endoplasmic reticulum] + bilirubin-bisglucuronoside [endoplasmic reticulum] + H2O [endoplasmic reticulum] -> ADP [endoplasmic reticulum] + bilirubin-bisglucuronoside [extracellular] + H+ [endoplasmic reticulum] + Pi [endoplasmic reticulum] | several | - | ABCC2 or ABCC1 or ABCC3 | 16983557, 16847695 Closed in the default model.
MAR06137 | bilirubin-bisglucuronoside [extracellular] + HCO3- [cytosol] + S-glutathionyl-2-4-dinitrobenzene [cytosol] -> bilirubin-bisglucuronoside [cytosol] + HCO3- [extracellular] + S-glutathionyl-2-4-dinitrobenzene [extracellular] | several | - | SLCO1B1 | 14579113, 11076396 Closed in the default model.
MAR06138 | bilirubin-bisglucuronoside [extracellular] + HCO3- [cytosol] + S-glutathionyl-ethacrynic acid [cytosol] -> bilirubin-bisglucuronoside [cytosol] + HCO3- [extracellular] + S-glutathionyl-ethacrynic acid [extracellular] | several | - | SLCO1B1 | 14579113, 11076396 Closed in the default model.
MAR08631 | bilirubin-bisglucuronoside [extracellular] + HCO3- [cytosol] -> bilirubin-bisglucuronoside [cytosol] + HCO3- [extracellular] | several | - | SLCO1B1 | - Closed in the default model.
MAR06106 | GSH [cytosol] + HCO3- [cytosol] + leukotriene E4 [extracellular] -> GSH [extracellular] + HCO3- [extracellular] + leukotriene E4 [cytosol] | several | - | SLCO1B1 | 11076394, 11076396, 14579113 Closed in the default model.
MAR01086 | leukotriene E4 [cytosol] <-> leukotriene E4 [extracellular] | several | - | SLC22A10 | 12883891, 12856180, 11023036, 1554704, 18021224, 4553030, 793184, 8725559, 8781017, 12739169
MAR06154 | glutathionyl-leukotriene C4 [cytosol] + HCO3- [cytosol] + leukotriene E4 [extracellular] -> glutathionyl-leukotriene C4 [extracellular] + HCO3- [extracellular] + leukotriene E4 [cytosol] | several | - | SLCO1B1 | 14579113, 11076396 Closed in the default model.
MAR01286 | leukotriene E4 [cytosol] -> leukotriene E4 [peroxisome] | several | - | - | -
MAR01089 | leukotriene E4 [cytosol] <-> leukotriene E4 [nucleus] | several | - | - | -
MAR06155 | HCO3- [cytosol] + leukotriene E4 [extracellular] + S-glutathionyl-2-4-dinitrobenzene [cytosol] -> HCO3- [extracellular] + leukotriene E4 [cytosol] + S-glutathionyl-2-4-dinitrobenzene [extracellular] | several | - | SLCO1B1 | 14579113, 11076396 Closed in the default model.
MAR06156 | HCO3- [cytosol] + leukotriene E4 [extracellular] + S-glutathionyl-ethacrynic acid [cytosol] -> HCO3- [extracellular] + leukotriene E4 [cytosol] + S-glutathionyl-ethacrynic acid [extracellular] | several | - | SLCO1B1 | 14579113, 11076396 Closed in the default model.
MAR06107 | bilirubin-monoglucuronoside [extracellular] + GSH [cytosol] + HCO3- [cytosol] -> bilirubin-monoglucuronoside [cytosol] + GSH [extracellular] + HCO3- [extracellular] | several | - | SLCO1B1 | 11076394, 11076396, 14579113 Closed in the default model.
MAR06258 | bilirubin-monoglucuronoside [cytosol] -> bilirubin-monoglucuronoside [extracellular] | several | - | SLC22A10 | 12883891, 12856180, 11023036, 1554704, 18021224, 4553030, 793184, 8725559, 8781017, 12739169 Closed in the default model.
MAR06160 | bilirubin-monoglucuronoside [extracellular] + glutathionyl-leukotriene C4 [cytosol] + HCO3- [cytosol] -> bilirubin-monoglucuronoside [cytosol] + glutathionyl-leukotriene C4 [extracellular] + HCO3- [extracellular] | several | - | SLCO1B1 | 14579113, 11076396 Closed in the default model.
MAR08633 | ATP [cytosol] + bilirubin-monoglucuronoside [cytosol] + H2O [cytosol] -> ADP [cytosol] + bilirubin-monoglucuronoside [extracellular] + H+ [cytosol] + Pi [cytosol] | several | - | ABCC1 | - Closed in the default model.
MAR06161 | bilirubin-monoglucuronoside [extracellular] + HCO3- [cytosol] + S-glutathionyl-2-4-dinitrobenzene [cytosol] -> bilirubin-monoglucuronoside [cytosol] + HCO3- [extracellular] + S-glutathionyl-2-4-dinitrobenzene [extracellular] | several | - | SLCO1B1 | 14579113, 11076396 Closed in the default model.
Glucuronidated Compound Transport | bilirubin-monoglucuronoside [cytosol] -> bilirubin-monoglucuronoside [endoplasmic reticulum] | several | - | - | - Closed in the default model.
MAR01897 | ATP [endoplasmic reticulum] + bilirubin-monoglucuronoside [endoplasmic reticulum] + H2O [endoplasmic reticulum] -> ADP [endoplasmic reticulum] + bilirubin-monoglucuronoside [extracellular] + H+ [endoplasmic reticulum] + Pi [endoplasmic reticulum] | several | - | ABCC2 or ABCC1 | 16983557, 16847695 Closed in the default model.
MAR06162 | bilirubin-monoglucuronoside [extracellular] + HCO3- [cytosol] + S-glutathionyl-ethacrynic acid [cytosol] -> bilirubin-monoglucuronoside [cytosol] + HCO3- [extracellular] + S-glutathionyl-ethacrynic acid [extracellular] | several | - | SLCO1B1 | 14579113, 11076396 Closed in the default model.
MAR08632 | bilirubin-monoglucuronoside [extracellular] + HCO3- [cytosol] -> bilirubin-monoglucuronoside [cytosol] + HCO3- [extracellular] | several | - | SLCO1B3 or SLCO1B1 | - Closed in the default model.
MAR06108 | bilirubin [extracellular] + glutathionyl-leukotriene C4 [cytosol] + HCO3- [cytosol] -> bilirubin [cytosol] + glutathionyl-leukotriene C4 [extracellular] + HCO3- [extracellular] | several | - | SLCO1A2 and SLCO1B3 | 14579113, 11076396 Closed in the default model.
MAR06109 | bilirubin [extracellular] + HCO3- [cytosol] + S-glutathionyl-2-4-dinitrobenzene [cytosol] -> bilirubin [cytosol] + HCO3- [extracellular] + S-glutathionyl-2-4-dinitrobenzene [extracellular] | several | - | SLCO1A2 and SLCO1B3 | 14579113, 11076396 Closed in the default model.
MAR06110 | bilirubin [extracellular] + HCO3- [cytosol] + S-glutathionyl-ethacrynic acid [cytosol] -> bilirubin [cytosol] + HCO3- [extracellular] + S-glutathionyl-ethacrynic acid [extracellular] | several | - | SLCO1A2 and SLCO1B3 | 14579113, 11076396 Closed in the default model.
MAR06243 | serotonin [cytosol] -> serotonin [extracellular] | several | - | SLC22A2 or SLC22A3 or SLC29A4 or SLC22A1 | 12883891 Closed in the default model.
MAR06215 | GSH [cytosol] + HCO3- [cytosol] + serotonin [extracellular] -> GSH [extracellular] + HCO3- [extracellular] + serotonin [cytosol] | several | - | SLCO1A2 and SLCO1B3 | 14579113 Closed in the default model.
Serotonin Transport by Ent4 | H+ [extracellular] + serotonin [extracellular] <-> H+ [cytosol] + serotonin [cytosol] | several | - | SLC29A4 | -
MAR06244 | 2 K+ [cytosol] + 2 Na+ [extracellular] + serotonin [extracellular] -> 2 K+ [extracellular] + 2 Na+ [cytosol] + serotonin [cytosol] | several | - | SLC6A4 | -
MAR09612 | Na+ [extracellular] + serotonin [extracellular] -> Na+ [cytosol] + serotonin [cytosol] | several | - | - | - Closed in the default model.
MAR06241 | noradrenaline [cytosol] <-> noradrenaline [extracellular] | several | - | SLC22A2 or SLC22A3 or SLC29A4 or SLC22A1 | 12883891
MAR06214 | GSH [cytosol] + HCO3- [cytosol] + noradrenaline [extracellular] -> GSH [extracellular] + HCO3- [extracellular] + noradrenaline [cytosol] | several | - | SLCO1A2 and SLCO1B3 | 14579113 Closed in the default model.
MAR07637 | 2 ATP [cytosol] + 2 H2O [cytosol] + 3 noradrenaline [cytosol] -> 2 ADP [cytosol] + 2 H+ [cytosol] + 3 noradrenaline [extracellular] + 2 Pi [cytosol] | several | - | SLC18A1 or SLC18A2 | - Closed in the default model.
MAR06242 | 2 Na+ [extracellular] + noradrenaline [extracellular] -> 2 Na+ [cytosol] + noradrenaline [cytosol] | several | - | SLC6A2 or SLC6A3 | - Closed in the default model.
Secretion of Noradrenaline  via Secretory Vesicle (ATP Driven) | ATP [cytosol] + H2O [cytosol] + noradrenaline [cytosol] -> ADP [cytosol] + H+ [cytosol] + noradrenaline [extracellular] + Pi [cytosol] | several | 2.7.7.18 | SLC18A1 or SLC18A2 | 12827358, 15383652 Closed in the default model.
MAR09615 | Na+ [extracellular] + noradrenaline [extracellular] -> Na+ [cytosol] + noradrenaline [cytosol] | several | - | SLC6A2 or SLC6A3 | - Closed in the default model.
MAR06270 | prostaglandin F1alpha [cytosol] -> prostaglandin F1alpha [extracellular] | several | - | SLC22A10 | 12883891, 12856180, 11023036, 1554704, 18021224, 4553030, 793184, 8725559, 8781017, 12739169 Closed in the default model.
MAR06196 | glutathionyl-leukotriene C4 [cytosol] + HCO3- [cytosol] + prostaglandin F1alpha [extracellular] -> glutathionyl-leukotriene C4 [extracellular] + HCO3- [extracellular] + prostaglandin F1alpha [cytosol] | several | - | SLCO1B1 | 14579113, 11076396 Closed in the default model.
MAR06197 | HCO3- [cytosol] + prostaglandin F1alpha [extracellular] + S-glutathionyl-2-4-dinitrobenzene [cytosol] -> HCO3- [extracellular] + prostaglandin F1alpha [cytosol] + S-glutathionyl-2-4-dinitrobenzene [extracellular] | several | - | SLCO1B1 | 14579113, 11076396 Closed in the default model.
MAR06198 | HCO3- [cytosol] + prostaglandin F1alpha [extracellular] + S-glutathionyl-ethacrynic acid [cytosol] -> HCO3- [extracellular] + prostaglandin F1alpha [cytosol] + S-glutathionyl-ethacrynic acid [extracellular] | several | - | SLCO1B1 | 14579113, 11076396 Closed in the default model.
MAR06262 | prostaglandin B2 [cytosol] -> prostaglandin B2 [extracellular] | several | - | SLC22A10 | 12883891, 12856180, 11023036, 1554704, 18021224, 4553030, 793184, 8725559, 8781017, 12739169 Closed in the default model.
MAR06172 | glutathionyl-leukotriene C4 [cytosol] + HCO3- [cytosol] + prostaglandin B2 [extracellular] -> glutathionyl-leukotriene C4 [extracellular] + HCO3- [extracellular] + prostaglandin B2 [cytosol] | several | - | SLCO1B1 | 14579113, 11076396 Closed in the default model.
MAR06173 | HCO3- [cytosol] + prostaglandin B2 [extracellular] + S-glutathionyl-2-4-dinitrobenzene [cytosol] -> HCO3- [extracellular] + prostaglandin B2 [cytosol] + S-glutathionyl-2-4-dinitrobenzene [extracellular] | several | - | SLCO1B1 | 14579113, 11076396 Closed in the default model.
MAR06174 | HCO3- [cytosol] + prostaglandin B2 [extracellular] + S-glutathionyl-ethacrynic acid [cytosol] -> HCO3- [extracellular] + prostaglandin B2 [cytosol] + S-glutathionyl-ethacrynic acid [extracellular] | several | - | SLCO1B1 | 14579113, 11076396 Closed in the default model.
MAR06259 | prostaglandin A1 [cytosol] -> prostaglandin A1 [extracellular] | several | - | SLC22A10 | 12883891, 12856180, 11023036, 1554704, 18021224, 4553030, 793184, 8725559, 8781017, 12739169 Closed in the default model.
MAR06163 | glutathionyl-leukotriene C4 [cytosol] + HCO3- [cytosol] + prostaglandin A1 [extracellular] -> glutathionyl-leukotriene C4 [extracellular] + HCO3- [extracellular] + prostaglandin A1 [cytosol] | several | - | SLCO1B1 | 14579113, 11076396 Closed in the default model.
MAR06164 | HCO3- [cytosol] + prostaglandin A1 [extracellular] + S-glutathionyl-2-4-dinitrobenzene [cytosol] -> HCO3- [extracellular] + prostaglandin A1 [cytosol] + S-glutathionyl-2-4-dinitrobenzene [extracellular] | several | - | SLCO1B1 | 14579113, 11076396 Closed in the default model.
MAR06165 | HCO3- [cytosol] + prostaglandin A1 [extracellular] + S-glutathionyl-ethacrynic acid [cytosol] -> HCO3- [extracellular] + prostaglandin A1 [cytosol] + S-glutathionyl-ethacrynic acid [extracellular] | several | - | SLCO1B1 | 14579113, 11076396 Closed in the default model.
MAR06256 | leukotriene F4 [cytosol] -> leukotriene F4 [extracellular] | several | - | SLC22A10 | 12883891, 12856180, 11023036, 1554704, 18021224, 4553030, 793184, 8725559, 8781017, 12739169 Closed in the default model.
MAR06157 | glutathionyl-leukotriene C4 [cytosol] + HCO3- [cytosol] + leukotriene F4 [extracellular] -> glutathionyl-leukotriene C4 [extracellular] + HCO3- [extracellular] + leukotriene F4 [cytosol] | several | - | SLCO1B1 | 14579113, 11076396 Closed in the default model.
MAR06158 | HCO3- [cytosol] + leukotriene F4 [extracellular] + S-glutathionyl-2-4-dinitrobenzene [cytosol] -> HCO3- [extracellular] + leukotriene F4 [cytosol] + S-glutathionyl-2-4-dinitrobenzene [extracellular] | several | - | SLCO1B1 | 14579113, 11076396 Closed in the default model.
MAR06159 | HCO3- [cytosol] + leukotriene F4 [extracellular] + S-glutathionyl-ethacrynic acid [cytosol] -> HCO3- [extracellular] + leukotriene F4 [cytosol] + S-glutathionyl-ethacrynic acid [extracellular] | several | - | SLCO1B1 | 14579113, 11076396 Closed in the default model.
MAR06255 | leukotriene B4 [cytosol] -> leukotriene B4 [extracellular] | several | - | SLC22A10 | 12883891, 12856180, 11023036, 1554704, 18021224, 4553030, 793184, 8725559, 8781017, 12739169 Closed in the default model.
MAR06151 | glutathionyl-leukotriene C4 [cytosol] + HCO3- [cytosol] + leukotriene B4 [extracellular] -> glutathionyl-leukotriene C4 [extracellular] + HCO3- [extracellular] + leukotriene B4 [cytosol] | several | - | SLCO1B1 | 14579113, 11076396 Closed in the default model.
MAR01104 | leukotriene B4 [cytosol] <-> leukotriene B4 [peroxisome] | several | - | - | -
MAR08915 | leukotriene B4 [cytosol] -> leukotriene B4 [endoplasmic reticulum] | several | - | - | - Closed in the default model.
MAR06152 | HCO3- [cytosol] + leukotriene B4 [extracellular] + S-glutathionyl-2-4-dinitrobenzene [cytosol] -> HCO3- [extracellular] + leukotriene B4 [cytosol] + S-glutathionyl-2-4-dinitrobenzene [extracellular] | several | - | SLCO1B1 | 14579113, 11076396 Closed in the default model.
MAR06153 | HCO3- [cytosol] + leukotriene B4 [extracellular] + S-glutathionyl-ethacrynic acid [cytosol] -> HCO3- [extracellular] + leukotriene B4 [cytosol] + S-glutathionyl-ethacrynic acid [extracellular] | several | - | SLCO1B1 | 14579113, 11076396 Closed in the default model.
MAR05443 | ATP [cytosol] + glutathionyl-leukotriene C4 [cytosol] + H2O [cytosol] -> ADP [cytosol] + glutathionyl-leukotriene C4 [extracellular] + H+ [cytosol] + Pi [cytosol] | several | - | ABCC5 | - Closed in the default model.
MAR06126 | glutathionyl-leukotriene C4 [cytosol] + HCO3- [cytosol] + leukotriene C4 [extracellular] -> glutathionyl-leukotriene C4 [extracellular] + HCO3- [extracellular] + leukotriene C4 [cytosol] | several | - | SLCO1B1 | 14579113, 11076396 Closed in the default model.
MAR01082 | leukotriene C4 [cytosol] -> leukotriene C4 [extracellular] | several | - | ABCC1 | 2753893, 10064732 Closed in the default model.
MAR06127 | HCO3- [cytosol] + leukotriene C4 [extracellular] + S-glutathionyl-2-4-dinitrobenzene [cytosol] -> HCO3- [extracellular] + leukotriene C4 [cytosol] + S-glutathionyl-2-4-dinitrobenzene [extracellular] | several | - | SLCO1B1 | 14579113, 11076396 Closed in the default model.
MAR06128 | HCO3- [cytosol] + leukotriene C4 [extracellular] + S-glutathionyl-ethacrynic acid [cytosol] -> HCO3- [extracellular] + leukotriene C4 [cytosol] + S-glutathionyl-ethacrynic acid [extracellular] | several | - | SLCO1B1 | 14579113, 11076396 Closed in the default model.
MAR08551 | HCO3- [cytosol] + leukotriene C4 [extracellular] -> HCO3- [extracellular] + leukotriene C4 [cytosol] | several | - | SLCO1B3 or SLCO1B1 | - Closed in the default model.
Leukotriene Transport by ABCa8 | ATP [cytosol] + H2O [cytosol] + leukotriene C4 [extracellular] -> ADP [cytosol] + H+ [cytosol] + leukotriene C4 [cytosol] + Pi [cytosol] | several | - | ABCA8 | - Closed in the default model.
MAR06130 | estrone 3-sulfate [extracellular] + glutathionyl-leukotriene C4 [cytosol] + HCO3- [cytosol] -> estrone 3-sulfate [cytosol] + glutathionyl-leukotriene C4 [extracellular] + HCO3- [extracellular] | several | - | SLCO1B1 | 14579113, 11076396 Closed in the default model.
MAR06139 | glutathionyl-leukotriene C4 [cytosol] + HCO3- [cytosol] + LTD4 [extracellular] -> glutathionyl-leukotriene C4 [extracellular] + HCO3- [extracellular] + LTD4 [cytosol] | several | - | SLCO1B1 | 14579113, 11076396 Closed in the default model.
MAR06251 | LTD4 [cytosol] -> LTD4 [extracellular] | several | - | - | 12883891, 12856180, 11023036, 1554704, 18021224, 4553030, 793184, 8725559, 8781017, 12739169 Closed in the default model.
MAR06140 | HCO3- [cytosol] + LTD4 [extracellular] + S-glutathionyl-2-4-dinitrobenzene [cytosol] -> HCO3- [extracellular] + LTD4 [cytosol] + S-glutathionyl-2-4-dinitrobenzene [extracellular] | several | - | SLCO1B1 | 14579113, 11076396 Closed in the default model.
MAR08553 | LTD4 [cytosol] -> LTD4 [endoplasmic reticulum] | several | - | - | - Closed in the default model.
MAR06141 | HCO3- [cytosol] + LTD4 [extracellular] + S-glutathionyl-ethacrynic acid [cytosol] -> HCO3- [extracellular] + LTD4 [cytosol] + S-glutathionyl-ethacrynic acid [extracellular] | several | - | SLCO1B1 | 14579113, 11076396 Closed in the default model.
MAR06145 | glutathionyl-leukotriene C4 [cytosol] + HCO3- [cytosol] + thromboxane B2 [extracellular] -> glutathionyl-leukotriene C4 [extracellular] + HCO3- [extracellular] + thromboxane B2 [cytosol] | several | - | SLCO1B1 | 14579113, 11076396 Closed in the default model.
MAR06253 | thromboxane B2 [cytosol] -> thromboxane B2 [extracellular] | several | - | SLC22A10 | 12883891, 12856180, 11023036, 1554704, 18021224, 4553030, 793184, 8725559, 8781017, 12739169 Closed in the default model.
MAR06146 | HCO3- [cytosol] + S-glutathionyl-2-4-dinitrobenzene [cytosol] + thromboxane B2 [extracellular] -> HCO3- [extracellular] + S-glutathionyl-2-4-dinitrobenzene [extracellular] + thromboxane B2 [cytosol] | several | - | SLCO1B1 | 14579113, 11076396 Closed in the default model.
Transport of Thromboxane B2 | thromboxane B2 [cytosol] -> thromboxane B2 [endoplasmic reticulum] | several | - | - | - Closed in the default model.
Transport of Thromboxane B2 | ATP [cytosol] + H2O [cytosol] + thromboxane B2 [cytosol] -> ADP [cytosol] + H+ [cytosol] + Pi [cytosol] + thromboxane B2 [extracellular] | several | - | - | 15070098 Closed in the default model.
MAR06147 | HCO3- [cytosol] + S-glutathionyl-ethacrynic acid [cytosol] + thromboxane B2 [extracellular] -> HCO3- [extracellular] + S-glutathionyl-ethacrynic acid [extracellular] + thromboxane B2 [cytosol] | several | - | SLCO1B1 | 14579113, 11076396 Closed in the default model.
MAR06148 | glutathionyl-leukotriene C4 [cytosol] + HCO3- [cytosol] + leukotriene A4 [extracellular] -> glutathionyl-leukotriene C4 [extracellular] + HCO3- [extracellular] + leukotriene A4 [cytosol] | several | - | SLCO1B1 | 14579113, 11076396 Closed in the default model.
MAR06254 | leukotriene A4 [cytosol] -> leukotriene A4 [extracellular] | several | - | SLC22A10 | 12883891, 12856180, 11023036, 1554704, 18021224, 4553030, 793184, 8725559, 8781017, 12739169 Closed in the default model.
MAR06149 | HCO3- [cytosol] + leukotriene A4 [extracellular] + S-glutathionyl-2-4-dinitrobenzene [cytosol] -> HCO3- [extracellular] + leukotriene A4 [cytosol] + S-glutathionyl-2-4-dinitrobenzene [extracellular] | several | - | SLCO1B1 | 14579113, 11076396 Closed in the default model.
MAR01094 | leukotriene A4 [cytosol] -> leukotriene A4 [nucleus] | several | - | - | - Closed in the default model.
MAR08914 | leukotriene A4 [cytosol] -> leukotriene A4 [endoplasmic reticulum] | several | - | - | - Closed in the default model.
MAR06150 | HCO3- [cytosol] + leukotriene A4 [extracellular] + S-glutathionyl-ethacrynic acid [cytosol] -> HCO3- [extracellular] + leukotriene A4 [cytosol] + S-glutathionyl-ethacrynic acid [extracellular] | several | - | SLCO1B1 | 14579113, 11076396 Closed in the default model.
MAR06221 | GSH [cytosol] + HCO3- [cytosol] + leukotriene A4 [extracellular] -> GSH [extracellular] + HCO3- [extracellular] + leukotriene A4 [cytosol] | several | - | SLCO2A1 | 11076394, 11076396, 14579113 Closed in the default model.
MAR06166 | glutathionyl-leukotriene C4 [cytosol] + HCO3- [cytosol] + prostaglandin A2 [extracellular] -> glutathionyl-leukotriene C4 [extracellular] + HCO3- [extracellular] + prostaglandin A2 [cytosol] | several | - | SLCO1B1 | 14579113, 11076396 Closed in the default model.
MAR06260 | prostaglandin A2 [cytosol] -> prostaglandin A2 [extracellular] | several | - | - | 12883891, 12856180, 11023036, 1554704, 18021224, 4553030, 793184, 8725559, 8781017, 12739169 Closed in the default model.
MAR06167 | HCO3- [cytosol] + prostaglandin A2 [extracellular] + S-glutathionyl-2-4-dinitrobenzene [cytosol] -> HCO3- [extracellular] + prostaglandin A2 [cytosol] + S-glutathionyl-2-4-dinitrobenzene [extracellular] | several | - | SLCO1B1 | 14579113, 11076396 Closed in the default model.
Transport of Prostaglandin A2, Lactate Antiport | L-lactate [extracellular] + prostaglandin A2 [cytosol] <-> L-lactate [cytosol] + prostaglandin A2 [extracellular] | several | - | - | 11997326
MAR06038 | formate [extracellular] + L-lactate [cytosol] -> formate [cytosol] + L-lactate [extracellular] | several | - | SLC16A8 or SLC16A6 or SLC16A7 or SLC16A3 or SLC16A1 or SLC16A4 or SLC16A5 | 12739169 Closed in the default model.
MAR06016 | formate [cytosol] + pyruvate [extracellular] -> formate [extracellular] + pyruvate [cytosol] | several | - | SLC16A8 or SLC16A6 or SLC16A7 or SLC16A3 or SLC16A1 or SLC16A4 or SLC16A5 | 12739169 Closed in the default model.
MAR06009 | 2-hydroxybutyrate [cytosol] + formate [extracellular] -> 2-hydroxybutyrate [extracellular] + formate [cytosol] | several | - | SLC16A8 or SLC16A6 or SLC16A7 or SLC16A3 or SLC16A1 or SLC16A4 or SLC16A5 | 12739169 Closed in the default model.
MAR06037 | formate [cytosol] + propanoate [extracellular] -> formate [extracellular] + propanoate [cytosol] | several | - | SLC16A8 or SLC16A6 or SLC16A7 or SLC16A3 or SLC16A1 or SLC16A4 or SLC16A5 | 12739169 Closed in the default model.
MAR06041 | (R)-3-hydroxybutanoate [cytosol] + formate [extracellular] -> (R)-3-hydroxybutanoate [extracellular] + formate [cytosol] | several | - | SLC16A8 or SLC16A6 or SLC16A7 or SLC16A3 or SLC16A1 or SLC16A4 or SLC16A5 | 12739169 Closed in the default model.
MAR06040 | formate [cytosol] + retinoate [extracellular] -> formate [extracellular] + retinoate [cytosol] | several | - | SLC16A8 or SLC16A6 or SLC16A7 or SLC16A3 or SLC16A1 or SLC16A4 or SLC16A5 | 12739169 Closed in the default model.
MAR06051 | butyrate [cytosol] + retinoate [extracellular] <-> butyrate [extracellular] + retinoate [cytosol] | several | - | SLC16A8 or SLC16A6 or SLC16A7 or SLC16A3 or SLC16A1 or SLC16A4 or SLC16A5 | 12739169
MAR06046 | acetoacetate [cytosol] + butyrate [extracellular] -> acetoacetate [extracellular] + butyrate [cytosol] | several | - | SLC16A8 or SLC16A6 or SLC16A7 or SLC16A3 or SLC16A1 or SLC16A4 or SLC16A5 | 12739169 Closed in the default model.
MAR06047 | (R)-3-hydroxybutanoate [cytosol] + acetoacetate [extracellular] -> (R)-3-hydroxybutanoate [extracellular] + acetoacetate [cytosol] | several | - | SLC16A8 or SLC16A6 or SLC16A7 or SLC16A3 or SLC16A1 or SLC16A4 or SLC16A5 | 12739169 Closed in the default model.
MAR06005 | acetoacetate [cytosol] + retinoate [extracellular] -> acetoacetate [extracellular] + retinoate [cytosol] | several | - | SLC16A8 or SLC16A6 or SLC16A7 or SLC16A3 or SLC16A1 or SLC16A4 or SLC16A5 | 12739169 Closed in the default model.
MAR08721 | retinoate [cytosol] -> retinoate [extracellular] | several | - | - | - Closed in the default model.
MAR06013 | 2-hydroxybutyrate [cytosol] + retinoate [extracellular] -> 2-hydroxybutyrate [extracellular] + retinoate [cytosol] | several | - | SLC16A8 or SLC16A6 or SLC16A7 or SLC16A3 or SLC16A1 or SLC16A4 or SLC16A5 | 12739169 Closed in the default model.
MAR08722 | retinoate [cytosol] -> retinoate [endoplasmic reticulum] | several | - | - | -
MAR06020 | pyruvate [cytosol] + retinoate [extracellular] -> pyruvate [extracellular] + retinoate [cytosol] | several | - | SLC16A8 or SLC16A6 or SLC16A7 or SLC16A3 or SLC16A1 or SLC16A4 or SLC16A5 | 12739169 Closed in the default model.
MAR04928 | H+ [extracellular] + pyruvate [extracellular] -> H+ [cytosol] + pyruvate [cytosol] | several | - | SLC16A8 or SLC16A6 or SLC16A7 or SLC16A3 or SLC16A1 or SLC16A4 or SLC16A5 | 12739169, 18305372 Closed in the default model.
MAR04926 | H+ [cytosol] + pyruvate [cytosol] -> H+ [mitochondria] + pyruvate [mitochondria] | several | - | MPC1 or MPC2 or MPC1L | 12739169, 18305372
MAR05426 | acetoacetate [cytosol] + pyruvate [mitochondria] <-> acetoacetate [mitochondria] + pyruvate [cytosol] | several | - | - | -
MAR04930 | H+ [cytosol] + pyruvate [cytosol] <-> H+ [peroxisome] + pyruvate [peroxisome] | several | - | SLC16A8 or SLC16A6 or SLC16A7 or SLC16A3 or SLC16A1 or SLC16A4 or SLC16A5 | 12739169, 18305372
MAR06017 | propanoate [cytosol] + pyruvate [extracellular] -> propanoate [extracellular] + pyruvate [cytosol] | several | - | SLC16A8 or SLC16A6 or SLC16A7 or SLC16A3 or SLC16A1 or SLC16A4 or SLC16A5 | 12739169 Closed in the default model.
MAR06010 | 2-hydroxybutyrate [cytosol] + propanoate [extracellular] -> 2-hydroxybutyrate [extracellular] + propanoate [cytosol] | several | - | SLC16A8 or SLC16A6 or SLC16A7 or SLC16A3 or SLC16A1 or SLC16A4 or SLC16A5 | 12739169 Closed in the default model.
MAR06044 | propanoate [cytosol] + retinoate [extracellular] -> propanoate [extracellular] + retinoate [cytosol] | several | - | SLC16A8 or SLC16A6 or SLC16A7 or SLC16A3 or SLC16A1 or SLC16A4 or SLC16A5 | 12739169 Closed in the default model.
MAR06042 | L-lactate [cytosol] + propanoate [extracellular] -> L-lactate [extracellular] + propanoate [cytosol] | several | - | SLC16A8 or SLC16A6 or SLC16A7 or SLC16A3 or SLC16A1 or SLC16A4 or SLC16A5 | 12739169 Closed in the default model.
MAR06011 | 2-hydroxybutyrate [cytosol] + L-lactate [extracellular] -> 2-hydroxybutyrate [extracellular] + L-lactate [cytosol] | several | - | SLC16A8 or SLC16A6 or SLC16A7 or SLC16A3 or SLC16A1 or SLC16A4 or SLC16A5 | 12739169 Closed in the default model.
MAR06048 | butyrate [extracellular] + L-lactate [cytosol] -> butyrate [cytosol] + L-lactate [extracellular] | several | - | SLC16A8 or SLC16A6 or SLC16A7 or SLC16A3 or SLC16A1 or SLC16A4 or SLC16A5 | 12739169 Closed in the default model.
Butyrate Mitochondrial Transport via Proton Symport, Reversible | butyrate [cytosol] + H+ [cytosol] -> H+ [mitochondria] + butyrate [mitochondria] | several | - | SLC16A1 | - Closed in the default model.
MAR06050 | (R)-3-hydroxybutanoate [cytosol] + L-lactate [extracellular] -> (R)-3-hydroxybutanoate [extracellular] + L-lactate [cytosol] | several | - | SLC16A8 or SLC16A6 or SLC16A7 or SLC16A3 or SLC16A1 or SLC16A4 or SLC16A5 | 12739169 Closed in the default model.
MAR06049 | L-lactate [cytosol] + retinoate [extracellular] -> L-lactate [extracellular] + retinoate [cytosol] | several | - | SLC16A8 or SLC16A6 or SLC16A7 or SLC16A3 or SLC16A1 or SLC16A4 or SLC16A5 | 12739169 Closed in the default model.
MAR08515 | L-lactate [extracellular] + Na+ [extracellular] -> L-lactate [cytosol] + Na+ [cytosol] | several | - | SLC5A8 | - Closed in the default model.
MAR09622 | L-lactate [cytosol] + urate [extracellular] -> L-lactate [extracellular] + urate [cytosol] | several | - | SLC22A12 | -
Transport of 15-Keto-Prostaglandin F2A, Lactate Antiport | L-lactate [extracellular] + 15-Keto-Prostaglandin F2A [cytosol] <-> L-lactate [cytosol] + 15-Keto-Prostaglandin F2A [extracellular] | several | 3.1.1.4 | - | 11997326
MAR05411 | H+ [cytosol] + L-lactate [cytosol] -> H+ [mitochondria] + L-lactate [mitochondria] | several | - | SLC16A1 | 12811560, 18305372 Closed in the default model.
MAR03007 | H+ [cytosol] + L-lactate [cytosol] -> H+ [peroxisome] + L-lactate [peroxisome] | several | - | SLC16A1 | 12739169, 18305372 Closed in the default model.
Lactate Transport | L-lactate [peroxisome] -> L-lactate [cytosol] | several | - | - | 17173541
Transport of L-Lactate via Diffusion, Mitochondrial | L-lactate [cytosol] -> L-lactate [mitochondria] | several | 2.3.1.21 | AQP9 | 12096044, 16126913, 9733774 Closed in the default model.
Transport of Prostaglandin J2, Lactate Antiport | L-lactate [extracellular] + prostaglandin J2 [cytosol] <-> L-lactate [cytosol] + prostaglandin J2 [extracellular] | several | - | - | 11997326
Transport of Prostaglandin E3, Lactate Antiport | L-lactate [extracellular] + prostaglandin E3 [cytosol] <-> L-lactate [cytosol] + prostaglandin E3 [extracellular] | several | - | - | 11997326
Transport of 6-Oxo-Prostaglandin F1Alpha, Lactate Antiport | 6-oxo-prostaglandin F1alpha [cytosol] + L-lactate [extracellular] <-> L-lactate [cytosol] + 6-oxo-prostaglandin F1alpha [extracellular] | several | - | - | 11997326
Transport of 15-Deoxy-Pgd2, Antiport with Lactate | 15-deoxy-PGD2 [cytosol] + L-lactate [extracellular] <-> L-lactate [cytosol] + 15-deoxy-PGD2 [extracellular] | several | - | - | 11997326
MAR06193 | glutathionyl-leukotriene C4 [cytosol] + HCO3- [cytosol] + prostaglandin E3 [extracellular] -> glutathionyl-leukotriene C4 [extracellular] + HCO3- [extracellular] + prostaglandin E3 [cytosol] | several | - | SLCO1B1 | 14579113, 11076396 Closed in the default model.
MAR06269 | prostaglandin E3 [cytosol] -> prostaglandin E3 [extracellular] | several | - | - | 12883891, 12856180, 11023036, 1554704, 18021224, 4553030, 793184, 8725559, 8781017, 12739169 Closed in the default model.
MAR06194 | HCO3- [cytosol] + prostaglandin E3 [extracellular] + S-glutathionyl-2-4-dinitrobenzene [cytosol] -> HCO3- [extracellular] + prostaglandin E3 [cytosol] + S-glutathionyl-2-4-dinitrobenzene [extracellular] | several | - | SLCO1B1 | 14579113, 11076396 Closed in the default model.
Transport of Prostaglandin E3, Intracellular | prostaglandin E3 [nucleus] <-> prostaglandin E3 [cytosol] | several | - | - | -
MAR06195 | HCO3- [cytosol] + prostaglandin E3 [extracellular] + S-glutathionyl-ethacrynic acid [cytosol] -> HCO3- [extracellular] + prostaglandin E3 [cytosol] + S-glutathionyl-ethacrynic acid [extracellular] | several | - | SLCO1B1 | 14579113, 11076396 Closed in the default model.
MAR06234 | GSH [cytosol] + HCO3- [cytosol] + prostaglandin E3 [extracellular] -> GSH [extracellular] + HCO3- [extracellular] + prostaglandin E3 [cytosol] | several | - | SLCO2A1 | 11076394, 11076396, 14579113 Closed in the default model.
MAR05446 | ATP [cytosol] + H2O [cytosol] + urate [cytosol] -> ADP [cytosol] + H+ [cytosol] + Pi [cytosol] + urate [extracellular] | several | - | ABCC4 | 16586096
MAR09198 | urate [extracellular] -> urate [cytosol] | several | - | SLC2A9 | - Closed in the default model.
Propionate Transport, Diffusion | propanoate [cytosol] -> propanoate [mitochondria] | several | - | - | 8135845 Closed in the default model.
Propionate Transport by Smct1 | Na+ [extracellular] + propanoate [extracellular] <-> Na+ [cytosol] + propanoate [cytosol] | several | - | SLC5A8 | -
MAR06045 | (R)-3-hydroxybutanoate [cytosol] + propanoate [extracellular] -> (R)-3-hydroxybutanoate [extracellular] + propanoate [cytosol] | several | - | SLC16A8 or SLC16A6 or SLC16A7 or SLC16A3 or SLC16A1 or SLC16A4 or SLC16A5 | 12739169 Closed in the default model.
Propionate Transport, Diffusion | propanoate [extracellular] -> propanoate [cytosol] | several | - | - | 8135845 Closed in the default model.
Pyruvate Transport by Smct1 | Na+ [extracellular] + pyruvate [extracellular] -> Na+ [cytosol] + pyruvate [cytosol] | several | - | SLC5A8 | - Closed in the default model.
MAR06035 | acetate [cytosol] + retinoate [extracellular] -> acetate [extracellular] + retinoate [cytosol] | several | - | SLC16A8 or SLC16A6 or SLC16A7 or SLC16A3 or SLC16A1 or SLC16A4 or SLC16A5 | 12739169 Closed in the default model.
MAR06053 | (R)-3-hydroxybutanoate [cytosol] + retinoate [extracellular] -> (R)-3-hydroxybutanoate [extracellular] + retinoate [cytosol] | several | - | SLC16A8 or SLC16A6 or SLC16A7 or SLC16A3 or SLC16A1 or SLC16A4 or SLC16A5 | 12739169 Closed in the default model.
MAR04977 | acetoacetate [cytosol] + H+ [cytosol] -> acetoacetate [mitochondria] + H+ [mitochondria] | several | - | SLC16A1 | 12739169, 18305372 Closed in the default model.
Acetoacetate Intracellular Transport Unknown Mechanism | acetoacetate [cytosol] -> acetoacetate [peroxisome] | several | 2.3.1.16 | - | - Closed in the default model.
MAR06052 | (R)-3-hydroxybutanoate [cytosol] + butyrate [extracellular] -> (R)-3-hydroxybutanoate [extracellular] + butyrate [cytosol] | several | - | SLC16A8 or SLC16A6 or SLC16A7 or SLC16A3 or SLC16A1 or SLC16A4 or SLC16A5 | 12739169 Closed in the default model.
Butyrate Transport by Smct1 | butyrate [extracellular] + Na+ [extracellular] -> butyrate [cytosol] + Na+ [cytosol] | several | - | SLC5A8 | - Closed in the default model.
Butyrate Transport via Proton Symport, Reversible | butyrate [extracellular] + H+ [extracellular] -> butyrate [cytosol] + H+ [cytosol] | several | - | SLC16A1 | 10510291, 11827462, 12739169, 7835905, 8476015, 9508842, 9649795, 9824713 Closed in the default model.
MAR06529 | chloride [extracellular] + 2 formate [cytosol] -> chloride [cytosol] + 2 formate [extracellular] | several | - | SLC26A4 | - Closed in the default model.
MAR08670 | 2 chloride [extracellular] + formate [cytosol] -> 2 chloride [cytosol] + formate [extracellular] | several | - | SLC26A6 | -
MAR04944 | formate [cytosol] <-> formate [mitochondria] | several | - | SLC19A1 | 11300510, 16171773, 18288723, 3768436, 911815
MAR08871 | formate [cytosol] <-> formate [nucleus] | several | - | - | -
MAR04942 | formate [cytosol] <-> formate [endoplasmic reticulum] | several | - | SLC19A1 | 11300510, 16171773, 18288723, 3768436, 911815
MAR06168 | HCO3- [cytosol] + prostaglandin A2 [extracellular] + S-glutathionyl-ethacrynic acid [cytosol] -> HCO3- [extracellular] + prostaglandin A2 [cytosol] + S-glutathionyl-ethacrynic acid [extracellular] | several | - | SLCO1B1 | 14579113, 11076396 Closed in the default model.
MAR06225 | GSH [cytosol] + HCO3- [cytosol] + prostaglandin A2 [extracellular] -> GSH [extracellular] + HCO3- [extracellular] + prostaglandin A2 [cytosol] | several | - | SLCO2A1 | 11076394, 11076396, 14579113 Closed in the default model.
MAR06169 | glutathionyl-leukotriene C4 [cytosol] + HCO3- [cytosol] + prostaglandin B1 [extracellular] -> glutathionyl-leukotriene C4 [extracellular] + HCO3- [extracellular] + prostaglandin B1 [cytosol] | several | - | SLCO1B1 | 14579113, 11076396 Closed in the default model.
MAR06261 | prostaglandin B1 [cytosol] -> prostaglandin B1 [extracellular] | several | - | SLC22A10 | 12883891, 12856180, 11023036, 1554704, 18021224, 4553030, 793184, 8725559, 8781017, 12739169 Closed in the default model.
MAR06170 | HCO3- [cytosol] + prostaglandin B1 [extracellular] + S-glutathionyl-2-4-dinitrobenzene [cytosol] -> HCO3- [extracellular] + prostaglandin B1 [cytosol] + S-glutathionyl-2-4-dinitrobenzene [extracellular] | several | - | SLCO1B1 | 14579113, 11076396 Closed in the default model.
MAR06171 | HCO3- [cytosol] + prostaglandin B1 [extracellular] + S-glutathionyl-ethacrynic acid [cytosol] -> HCO3- [extracellular] + prostaglandin B1 [cytosol] + S-glutathionyl-ethacrynic acid [extracellular] | several | - | SLCO1B1 | 14579113, 11076396 Closed in the default model.
MAR06226 | GSH [cytosol] + HCO3- [cytosol] + prostaglandin B1 [extracellular] -> GSH [extracellular] + HCO3- [extracellular] + prostaglandin B1 [cytosol] | several | - | SLCO2A1 | 11076394, 11076396, 14579113 Closed in the default model.
MAR06175 | glutathionyl-leukotriene C4 [cytosol] + HCO3- [cytosol] + prostaglandin C1 [extracellular] -> glutathionyl-leukotriene C4 [extracellular] + HCO3- [extracellular] + prostaglandin C1 [cytosol] | several | - | SLCO1B1 | 14579113, 11076396 Closed in the default model.
MAR06263 | prostaglandin C1 [cytosol] -> prostaglandin C1 [extracellular] | several | - | SLC22A10 | 12883891, 12856180, 11023036, 1554704, 18021224, 4553030, 793184, 8725559, 8781017, 12739169 Closed in the default model.
MAR06176 | HCO3- [cytosol] + prostaglandin C1 [extracellular] + S-glutathionyl-2-4-dinitrobenzene [cytosol] -> HCO3- [extracellular] + prostaglandin C1 [cytosol] + S-glutathionyl-2-4-dinitrobenzene [extracellular] | several | - | SLCO1B1 | 14579113, 11076396 Closed in the default model.
MAR06177 | HCO3- [cytosol] + prostaglandin C1 [extracellular] + S-glutathionyl-ethacrynic acid [cytosol] -> HCO3- [extracellular] + prostaglandin C1 [cytosol] + S-glutathionyl-ethacrynic acid [extracellular] | several | - | SLCO1B1 | 14579113, 11076396 Closed in the default model.
MAR06228 | GSH [cytosol] + HCO3- [cytosol] + prostaglandin C1 [extracellular] -> GSH [extracellular] + HCO3- [extracellular] + prostaglandin C1 [cytosol] | several | - | SLCO2A1 | 11076394, 11076396, 14579113 Closed in the default model.
MAR06178 | glutathionyl-leukotriene C4 [cytosol] + HCO3- [cytosol] + prostaglandin C2 [extracellular] -> glutathionyl-leukotriene C4 [extracellular] + HCO3- [extracellular] + prostaglandin C2 [cytosol] | several | - | SLCO1B1 | 14579113, 11076396 Closed in the default model.